One subsystem of Model Exported from COBRA Toolbox (emilpaulitz/PCM), a genome-scale metabolic model of an organism or community that the file does not name: 13 reactions.

- 0.1305 beta-Carotene + [PR010401] Chlorophyll_a + 0.3212 [PR010401] Chlorophyll_b + 0.0112 Zeaxanthin + 0.0112 Antheraxanthin + 0.1497 Lutein + 0.0596 neoxanthin + 0.0112 Violaxanthin -> Pigments in the chloroplast. PigmentPool (biomass), no gene assigned.
- 5 H2O, water + 10 Adenosine 5-triphosphate + NAD+ + 6 NADPH + 2.5 O2, oxygen + Glucose + 5 H+, proton + Pigments + Proteins + Lipid + Starch, X+5 glucose units + Secondary metabolites and precursors prod. in chloroplast -> 5 NADP+ + 10 Adenosine 5-diphosphate + 10 Orthophosphate in the chloroplast. BiomassRxn (biomass), no gene assigned.
- 0.252 L-Glutamyl-tRNA(Glu) + 0.301 L-Alanyl-tRNA + 0.262 L-Arginyl-tRNA(Arg) + 0.073 L-Cysteinyl-tRNA(Cys) + 0.267 Glycyl-tRNA(Gly) + 0.341 L-Seryl-tRNA(Ser) + 0.225 L-Lysyl-tRNA + 0.094 L-Methionyl-tRNA + 0.162 L-Asparaginyl-tRNA(Asn) + 0.194 L-Isoleucyl-tRNA(Ile) + 0.257 L-Valyl-tRNA(Val) + 0.209 L-Aspartyl-tRNA(Asp) + 0.105 L-Tyrosyl-tRNA(Tyr) + 0.502 L-Tryptophanyl-tRNA(Trp) + 0.122 L-Prolyl-tRNA(Pro) + 0.147 Glutaminyl-tRNA + 0.094 L-Histidyl-tRNA(His) + 0.377 L-Leucyl-tRNA + 0.156 L-Phenylalanyl-tRNA(Phe) + 0.192 L-Threonyl-tRNA(Thr) -> 0.252 tRNA(Glu) + Proteins + 0.301 tRNA(Ala) + 0.262 tRNA(Arg) + 0.073 tRNA(Cys) + 0.267 tRNA(Gly) + 0.341 tRNA(Ser) + 0.225 tRNA(Lys) + 0.094 tRNA(Met) + 0.162 tRNA(Asn) + 0.194 tRNA(Ile) + 0.257 tRNA(Val) + 0.209 tRNA(Asp) + 0.105 tRNA(Tyr) + 0.502 tRNA(Trp) + 0.122 tRNA(Pro) + 0.147 tRNA(Gln) + 0.094 tRNA(His) + 0.377 tRNA(Leu) + 0.156 tRNA(Phe) + 0.192 tRNA(Thr) in the chloroplast. ProteinPool (biomass), no gene assigned.
- Magnesium_cation [cytosol] <-> Magnesium_cation [chloroplast]. Magnesium Exchange, no gene assigned.
- Glucose -> alpha-D-Glucose in the chloroplast. Convert general glucose to alpha-glucose, no gene assigned.
- Glucose -> beta-D-Glucose in the chloroplast. Convert general glucose to beta-glucose, no gene assigned.
- H2O, water + Adenosine 5-triphosphate -> Diphosphate, Pyrophosphate + Adenosine 5-monophosphate + H+, proton in the chloroplast. ATP pyrophosphohydrolase, no gene assigned.
- NAD+ + NADPH <-> NADH + NADP+ in the chloroplast. NADPH:NAD+ oxidoreductase, no gene assigned.
- 0.1 Glutathione [chloroplast] + 0.1 5,6,7,8-Tetrahydrofolate [chloroplast] + 0.1 Geranyl_diphosphate [chloroplast] + 0.1 Geranylgeranyl_diphosphate [chloroplast] + 0.1 Tetrahydropteroyltri-L-glutamate [chloroplast] + 0.1 Plastoquinone-9 [chloroplast] + 0.1 Xanthoxin [cytosol] + 0.1 4-Aminobenzoate; p-ABA [cytosol] + 0.1 trans-Zeatin riboside [cytosol] + 0.1 FMN; Riboflavin-5-phosphate [chloroplast] + 0.1 FAD; Flavin adenine dinucleotide [chloroplast] + 0.1 Riboflavin [cytosol] + 0.1 Phylloquinone [chloroplast] + 0.1 Isoprene [chloroplast] + 0.1 Isochorismate [cytosol] + 0.1 Strigol [cytosol] <-> Secondary metabolites and precursors prod. in chloroplast [chloroplast]. precursorPool (biomass), no gene assigned.
Boundary reactions, chloroplast, leaves the system: H+, proton; H2O, water; (2E,4E,6E)-7-Hydroxy-4-methylhepta-2,4,6-trienal; beta-Ionone.

Subsystem: pseudo reaction